One subsystem of Prevotella melaninogenica ATCC 25845 (Bhagyasri20/ScRNA_seq), a genome-scale metabolic model of Prevotella melaninogenica ATCC 25845: 3 reactions and 1 gene.
The model file names no subsystems; reactions are grouped by the subsystem or pathway that their identifiers have in BiGG, VMH, KEGG or MetaCyc, so a group may be only a fragment of its pathway.

1. GTP 7, 8-8, 9-Dihydrolase, EC 3.5.4.16
   GTP + H2O → Formamidopyrimidine nucleoside triphosphate  (cytosol)
   Genes: g.2241.peg.1395

2. 2-Amino-4-Hydroxy-6- (Erythro-1, 2, 3-Trihydroxypropyl) Dihydropteridine Triphosphate 7, 8-8, 9-Dihydrolase, EC 3.5.4.16
   7,8-dihydroneopterin 3-triphosphate(4-) + H2O → 2,5-Diamino-6-(5-triphosphoryl-3,4-trihydroxy-2-oxopentyl)- amino-4-oxopyrimidine  (cytosol)
   Genes: g.2241.peg.1395

3. GTP 7, 8-8, 9-Dihydrolase, EC 3.5.4.16
   2,5-Diaminopyrimidine nucleoside triphosphate → 2,5-Diamino-6-(5-triphosphoryl-3,4-trihydroxy-2-oxopentyl)- amino-4-oxopyrimidine  (cytosol)
   Genes: g.2241.peg.1395

Subsystem: TETRAHYDROBIOPTERIN METABOLISM